pyrimidine deoxyribonucleotides de novo biosynthesis I in an organism or community that the file does not name
Subsystem of Generated from BioCyc Pathway/Genome Database (SystemsBioinformatics/pub-data), a genome-scale metabolic model of an organism or community that the file does not name. It holds 6 reactions and 5 genes.
The model file names no subsystems; reactions are grouped by the subsystem or pathway that their identifiers have in BiGG, VMH, KEGG or MetaCyc, so a group may be only a fragment of its pathway.

- CTP + H2O -> CDP + phosphate + H+ in the CCO-CYTOSOL. CTP diphosphohydrolase (EC 3.6.1.15), no gene assigned. BIOCYC: RXN-12195
- CDP + a reduced thioredoxin -> dCDP + an oxidized thioredoxin + H2O in the CCO-CYTOSOL. CDPREDUCT-RXN (EC 1.17.4.1), encoded by (BP2983) or (BP2984). BIOCYC: CDPREDUCT-RXN
- UDP + a reduced thioredoxin -> dUDP + an oxidized thioredoxin + H2O in the CCO-CYTOSOL. UDPREDUCT-RXN (EC 1.17.4.1), encoded by (BP2983) or (BP2984). BIOCYC: UDPREDUCT-RXN
- dUDP + ATP -> dUTP + ADP in the CCO-CYTOSOL. ATP:nucleoside-diphosphate phosphatransferase (EC 2.7.4.6), encoded by BP2202. BIOCYC: DUDPKIN-RXN
- dUTP + H2O -> dUMP + H+ + diphosphate in the CCO-CYTOSOL. dUTP nucleotidohydrolase (EC 3.6.1.9, 3.6.1.23), encoded by BP2578. BIOCYC: DUTP-PYROP-RXN
- dUMP + a 5,10-methylenetetrahydrofolate -> dTMP + a 7,8-dihydrofolate in the CCO-CYTOSOL. 5,10-Methylenetetrahydrofolate:dUMP C-methyltransferase (EC 2.1.1.45), encoded by BP3154. BIOCYC: THYMIDYLATESYN-RXN

Genes: BP2983, BP2984, BP2578, BP3154, BP2202